One subsystem of KBase model GCF_000833105.2, a genome-scale metabolic model of Clostridium beijerinckii: 14 reactions and 51 genes.
The model file names no subsystems; reactions are grouped by the subsystem or pathway that their identifiers have in BiGG, VMH, KEGG or MetaCyc, so a group may be only a fragment of its pathway.

1. ATP:D-ribose 5-phosphotransferase, EC 2.7.1.15
   ATP + D-Ribose <=> ADP + H+ + ribose-5-phosphate  (cytosol)
   Genes: LF65_RS25045 and LF65_RS19400 and LF65_RS07955 and LF65_RS22385

2. D-ribose-5-phosphate aldose-ketose-isomerase, EC 5.3.1.6
   ribose-5-phosphate <=> D-Ribulose5-phosphate  (cytosol)
   Genes: (LF65_RS15270 and LF65_RS04085) or (LF65_RS02280 and LF65_RS03005 and LF65_RS01325)

3. D-Ribulose-5-phosphate 3-epimerase, EC 5.1.3.1
   D-Ribulose5-phosphate <=> D-Xylulose5-phosphate  (cytosol)
   Genes: LF65_RS06250 and LF65_RS03000 and LF65_RS01320

4. Sedoheptulose-7-phosphate:D-glyceraldehyde-3-phosphate glycolaldehyde transferase, EC 2.2.1.1
   Glyceraldehyde3-phosphate + Sedoheptulose7-phosphate <=> ribose-5-phosphate + D-Xylulose5-phosphate  (cytosol)
   Genes: (LF65_RS19370 and LF65_RS24305 and LF65_RS15175 and LF65_RS25305 and LF65_RS24990 and LF65_RS17385) or (LF65_RS26770 and LF65_RS02995 and LF65_RS01315 and LF65_RS16945) or (LF65_RS16950 and LF65_RS26775 and LF65_RS02990 and LF65_RS01310)

5. ATP:D-ribose-5-phosphate diphosphotransferase, EC 2.7.6.1
   ATP + ribose-5-phosphate <=> AMP + H+ + PRPP  (cytosol)
   Genes: LF65_RS14955 and LF65_RS00490

6. D-Ribose 1,5-phosphomutase, EC 5.4.2.2, 5.4.2.7
   Ribose 1-phosphate <=> ribose-5-phosphate  (cytosol)
   Genes: LF65_RS17030

7. D-arabino-hex-3-ulose-6-phosphate formaldehyde-lyase (D-ribulose-5-phosphate-forming), EC 4.1.2.43
   Formaldehyde + D-Ribulose5-phosphate <=> D-arabino-6-Phospho-hex-3-ulose  (cytosol)
   Genes: LF65_RS25320

8. ATP:2-dehydro-3-deoxy-D-gluconate 6-phosphotransferase, EC 2.7.1.178, 2.7.1.45
   ATP + 2-keto-3-deoxygluconate <=> ADP + H+ + 2-Keto-3-deoxy-6-phosphogluconate  (cytosol)
   Genes: LF65_RS02605 and LF65_RS25325 and LF65_RS09820

9. 2-dehydro-3-deoxy-D-gluconate-6-phosphate D-glyceraldehyde-3-phosphate-lyase, EC 4.1.2.-, 4.1.2.14
   2-Keto-3-deoxy-6-phosphogluconate <=> Pyruvate + Glyceraldehyde3-phosphate  (cytosol)
   Genes: LF65_RS02610 and LF65_RS17400 and LF65_RS09815 and LF65_RS17505 and LF65_RS12010

10. sedoheptulose-7-phosphate:D-glyceraldehyde-3-phosphate glyceronetransferase, EC 2.2.1.2
   Glyceraldehyde3-phosphate + Sedoheptulose7-phosphate <=> D-fructose-6-phosphate + D-Erythrose4-phosphate  (cytosol)
   Genes: LF65_RS24310 and LF65_RS24995 and LF65_RS17390 and LF65_RS15180 and LF65_RS01815 and LF65_RS13190 and LF65_RS25310 and LF65_RS19375 and LF65_RS01710

11. 2-deoxy-D-ribose-5-phosphate acetaldehyde-lyase (D-glyceraldehyde-3-phosphate-forming), EC 4.1.2.4
   deoxyribose-5-phosphate <=> Acetaldehyde + Glyceraldehyde3-phosphate  (cytosol)
   Genes: LF65_RS04005 and LF65_RS16995 and LF65_RS22690

12. 2-Deoxy-D-ribose 1-phosphate 1,5-phosphomutase, EC 5.4.2.7
   deoxyribose-1-phosphate <=> deoxyribose-5-phosphate  (cytosol)
   Genes: LF65_RS17030

13. Deoxyribokinase, EC 2.7.1.15
   ADP + H+ + deoxyribose-5-phosphate <=> ATP + Thyminose  (cytosol)
   Genes: LF65_RS25045 and LF65_RS19400 and LF65_RS07955 and LF65_RS22385

14. 6-Phospho-D-gluconate:NADP+ 2-oxidoreductase (decarboxylating), EC 1.1.1.351, 1.1.1.44
   NADP + 6-Phospho-D-gluconate => NADPH + CO2 + D-Ribulose5-phosphate  (cytosol)
   Genes: LF65_RS11965

Genes: LF65_RS02610, LF65_RS17400, LF65_RS09815, LF65_RS17505, LF65_RS12010, LF65_RS15270, LF65_RS04085, LF65_RS02280, LF65_RS03005, LF65_RS01325, LF65_RS25045, LF65_RS19400, LF65_RS07955, LF65_RS22385, LF65_RS02605, LF65_RS25325, LF65_RS09820, LF65_RS06250, LF65_RS03000, LF65_RS01320, LF65_RS25320, LF65_RS24310, LF65_RS24995, LF65_RS17390, LF65_RS15180, LF65_RS01815, LF65_RS13190, LF65_RS25310, LF65_RS19375, LF65_RS01710, LF65_RS17030, LF65_RS04005, LF65_RS16995, LF65_RS22690, LF65_RS14955, LF65_RS00490, LF65_RS11965, LF65_RS19370, LF65_RS24305, LF65_RS15175, LF65_RS25305, LF65_RS24990, LF65_RS17385, LF65_RS26770, LF65_RS02995, LF65_RS01315, LF65_RS16945, LF65_RS16950, LF65_RS26775, LF65_RS02990, LF65_RS01310

Subsystem: Pentose phosphate pathway